One subsystem of EMBL GEMs Bartonella bacilliformis Ver097, a genome-scale metabolic model of Bartonella bacilliformis Ver097: 83 reactions and 25 genes.
The model file names no subsystems; reactions are grouped by the subsystem or pathway that their identifiers have in BiGG, VMH, KEGG or MetaCyc, so a group may be only a fragment of its pathway.

1. 3-oxoacyl-[acyl-carrier-protein] reductase (n-C4:0), EC 1.1.1.100
   Acetoacetyl-ACP + H+ + NADPH <=> (3R)-3-Hydroxyacyl-[acyl-carrier protein] + NADP+  (cytosol)
   Genes: WP_041849358.1 or WP_041849369.1

2. 3-hydroxyacyl-[acyl-carrier-protein] dehydratase (n-C4:0), EC 4.2.1.58
   (3R)-3-Hydroxyacyl-[acyl-carrier protein] => But-2-enoyl-[acyl-carrier protein] + H2O  (cytosol)
   Genes: WP_041848912.1 or WP_041849439.1

3. Enoyl-[acyl-carrier-protein] reductase (NADH) (n-C4:0), EC 2.3.1.-
   But-2-enoyl-[acyl-carrier protein] + H+ + NADH => Butyryl-ACP (n-C4:0ACP) + NAD+  (cytosol)
   Genes: WP_041849283.1

4. 3-oxoacyl-[acyl-carrier-protein] synthase (n-C6:0), EC 2.3.1.86
   Butyryl-ACP (n-C4:0ACP) + H+ + Malonyl-[acyl-carrier protein] => 3-Oxohexanoyl-[acyl-carrier protein] + Acyl carrier protein + CO2  (cytosol)
   Genes: WP_041848913.1 or WP_041849371.1 or WP_041849476.1

5. 3-oxoacyl-[acyl-carrier-protein] reductase (n-C6:0), EC 2.3.1.86
   3-Oxohexanoyl-[acyl-carrier protein] + H+ + NADPH <=> (R)-3-Hydroxyhexanoyl-[acyl-carrier protein] + NADP+  (cytosol)
   Genes: WP_041849358.1 or WP_041849369.1

6. 3-hydroxyacyl-[acyl-carrier-protein] dehydratase (n-C6:0), EC 4.2.1.59
   (R)-3-Hydroxyhexanoyl-[acyl-carrier protein] => H2O + Trans-Hex-2-enoyl-[acyl-carrier protein]  (cytosol)
   Genes: WP_041848912.1 or WP_041849439.1

7. Enoyl-[acyl-carrier-protein] reductase (NADH) (n-C6:0), EC 2.3.1.-
   H+ + NADH + Trans-Hex-2-enoyl-[acyl-carrier protein] => Hexanoyl-ACP (n-C6:0ACP) + NAD+  (cytosol)
   Genes: WP_041849283.1

8. 3-oxoacyl-[acyl-carrier-protein] synthase (n-C8:0), EC 2.3.1.86
   H+ + Hexanoyl-ACP (n-C6:0ACP) + Malonyl-[acyl-carrier protein] => 3-Oxooctanoyl-[acyl-carrier protein] + Acyl carrier protein + CO2  (cytosol)
   Genes: WP_041848913.1 or WP_041849371.1 or WP_041849476.1

9. 3-oxoacyl-[acyl-carrier-protein] reductase (n-C8:0), EC 2.3.1.86
   3-Oxooctanoyl-[acyl-carrier protein] + H+ + NADPH <=> (R)-3-Hydroxyoctanoyl-[acyl-carrier protein] + NADP+  (cytosol)
   Genes: WP_041849358.1 or WP_041849369.1

10. 3-hydroxyacyl-[acyl-carrier-protein] dehydratase (n-C8:0), EC 4.2.1.59
   (R)-3-Hydroxyoctanoyl-[acyl-carrier protein] => H2O + Trans-Oct-2-enoyl-[acyl-carrier protein]  (cytosol)
   Genes: WP_041848912.1 or WP_041849439.1

11. Enoyl-[acyl-carrier-protein] reductase (NADH) (n-C8:0), EC 2.3.1.-
   H+ + NADH + Trans-Oct-2-enoyl-[acyl-carrier protein] => NAD+ + Octanoyl-ACP (n-C8:0ACP)  (cytosol)
   Genes: WP_041849283.1

12. 3-oxoacyl-[acyl-carrier-protein] synthase (n-C10:0), EC 2.3.1.86
   H+ + Malonyl-[acyl-carrier protein] + Octanoyl-ACP (n-C8:0ACP) => 3-Oxodecanoyl-[acyl-carrier protein] + Acyl carrier protein + CO2  (cytosol)
   Genes: WP_041848913.1 or WP_041849371.1 or WP_041849476.1

13. 3-oxoacyl-[acyl-carrier-protein] reductase (n-C10:0), EC 2.3.1.86
   3-Oxodecanoyl-[acyl-carrier protein] + H+ + NADPH <=> (R)-3-Hydroxydecanoyl-[acyl-carrier protein] + NADP+  (cytosol)
   Genes: WP_041849358.1 or WP_041849369.1

14. 3-hydroxyacyl-[acyl-carrier-protein] dehydratase (n-C10:0), EC 4.2.1.59
   (R)-3-Hydroxydecanoyl-[acyl-carrier protein] => H2O + Trans-Dec-2-enoyl-[acyl-carrier protein]  (cytosol)
   Genes: WP_041848912.1 or WP_041849439.1

15. Enoyl-[acyl-carrier-protein] reductase (NADH) (n-C10:0), EC 2.3.1.-
   H+ + NADH + Trans-Dec-2-enoyl-[acyl-carrier protein] => Decanoyl-ACP (n-C10:0ACP) + NAD+  (cytosol)
   Genes: WP_041849283.1

16. 3-oxoacyl-[acyl-carrier-protein] synthase (n-C12:0), EC 2.3.1.86
   Decanoyl-ACP (n-C10:0ACP) + H+ + Malonyl-[acyl-carrier protein] => 3-Oxododecanoyl-[acyl-carrier protein] + Acyl carrier protein + CO2  (cytosol)
   Genes: WP_041848913.1 or WP_041849371.1 or WP_041849476.1

17. 3-oxoacyl-[acyl-carrier-protein] reductase (n-C12:0), EC 2.3.1.86
   3-Oxododecanoyl-[acyl-carrier protein] + H+ + NADPH <=> (R)-3-Hydroxydodecanoyl-[acyl-carrier protein] + NADP+  (cytosol)
   Genes: WP_041849358.1 or WP_041849369.1

18. 3-hydroxyacyl-[acyl-carrier-protein] dehydratase (n-C12:0), EC 4.2.1.59
   (R)-3-Hydroxydodecanoyl-[acyl-carrier protein] => H2O + Trans-Dodec-2-enoyl-[acyl-carrier protein]  (cytosol)
   Genes: WP_041848912.1 or WP_041849439.1

19. Enoyl-[acyl-carrier-protein] reductase (NADH) (n-C12:0), EC 2.3.1.-
   H+ + NADH + Trans-Dodec-2-enoyl-[acyl-carrier protein] => Dodecanoyl-ACP (n-C12:0ACP) + NAD+  (cytosol)
   Genes: WP_041849283.1

20. 3-oxoacyl-[acyl-carrier-protein] synthase (n-C14:0), EC 2.3.1.86
   Dodecanoyl-ACP (n-C12:0ACP) + H+ + Malonyl-[acyl-carrier protein] => 3-Oxotetradecanoyl-[acyl-carrier protein] + Acyl carrier protein + CO2  (cytosol)
   Genes: WP_041848913.1 or WP_041849371.1 or WP_041849476.1

21. 3-oxoacyl-[acyl-carrier-protein] reductase (n-C14:0), EC 2.3.1.86
   3-Oxotetradecanoyl-[acyl-carrier protein] + H+ + NADPH <=> (R)-3-Hydroxytetradecanoyl-[acyl-carrier protein] + NADP+  (cytosol)
   Genes: WP_041849358.1 or WP_041849369.1

22. 3-hydroxyacyl-[acyl-carrier-protein] dehydratase (n-C14:0), EC 4.2.1.59
   (R)-3-Hydroxytetradecanoyl-[acyl-carrier protein] => H2O + Trans-Tetradec-2-enoyl-[acyl-carrier protein]  (cytosol)
   Genes: WP_041848912.1 or WP_041849439.1

23. Enoyl-[acyl-carrier-protein] reductase (NADH) (n-C14:0), EC 2.3.1.-
   H+ + NADH + Trans-Tetradec-2-enoyl-[acyl-carrier protein] => Myristoyl-ACP (n-C14:0ACP) + NAD+  (cytosol)
   Genes: WP_041849283.1

24. 3-oxoacyl-[acyl-carrier-protein] synthase (n-C16:0), EC 2.3.1.86
   H+ + Malonyl-[acyl-carrier protein] + Myristoyl-ACP (n-C14:0ACP) => 3-Oxohexadecanoyl-[acyl-carrier protein] + Acyl carrier protein + CO2  (cytosol)
   Genes: WP_041848913.1 or WP_041849371.1 or WP_041849476.1

25. 3-oxoacyl-[acyl-carrier-protein] reductase (n-C16:0), EC 2.3.1.86
   3-Oxohexadecanoyl-[acyl-carrier protein] + H+ + NADPH <=> R-3-hydroxypalmitoyl-[acyl-carrier protein] + NADP+  (cytosol)
   Genes: WP_041849358.1 or WP_041849369.1

26. 3-hydroxyacyl-[acyl-carrier-protein] dehydratase (n-C16:0), EC 4.2.1.59
   R-3-hydroxypalmitoyl-[acyl-carrier protein] => H2O + Trans-Hexadec-2-enoyl-[acyl-carrier protein]  (cytosol)
   Genes: WP_041848912.1 or WP_041849439.1

27. Enoyl-[acyl-carrier-protein] reductase (NADH) (n-C16:0), EC 1.3.1.9
   H+ + NADH + Trans-Hexadec-2-enoyl-[acyl-carrier protein] => NAD+ + Palmitoyl-ACP (n-C16:0ACP)  (cytosol)
   Genes: WP_041849283.1

28. 3-oxoacyl-[acyl-carrier-protein] synthase (n-C18:0), EC 2.3.1.41
   H+ + Malonyl-[acyl-carrier protein] + Palmitoyl-ACP (n-C16:0ACP) => 3-Oxooctadecanoyl-[acyl-carrier protein] + Acyl carrier protein + CO2  (cytosol)
   Genes: WP_041848913.1 or WP_041849371.1 or WP_041849476.1

29. 3-oxoacyl-[acyl-carrier-protein] reductase (n-C18:0), EC 1.1.1.100
   3-Oxooctadecanoyl-[acyl-carrier protein] + H+ + NADPH <=> (R)-3-Hydroxyoctadecanoyl-[acyl-carrier protein] + NADP+  (cytosol)
   Genes: WP_041849358.1 or WP_041849369.1

30. 3-hydroxyacyl-[acyl-carrier-protein] dehydratase (n-C18:0), EC 4.2.1.61
   (R)-3-Hydroxyoctadecanoyl-[acyl-carrier protein] => H2O + Trans-octadec-2-enoyl-[acyl-carrier protein]  (cytosol)
   Genes: WP_041848912.1 or WP_041849439.1

31. Enoyl-[acyl-carrier-protein] reductase (NADH) (n-C18:0), EC 1.3.1.9
   H+ + NADH + Trans-octadec-2-enoyl-[acyl-carrier protein] => NAD+ + Octadecanoyl-ACP (n-C18:0ACP)  (cytosol)
   Genes: WP_041849283.1

32. Enoyl-[acyl-carrier-protein] reductase (NADPH) (n-C18:0), EC 1.3.1.10
   H+ + NADPH + Trans-octadec-2-enoyl-[acyl-carrier protein] => NADP+ + Octadecanoyl-ACP (n-C18:0ACP)  (cytosol)
   Genes: WP_041848914.1 or WP_041849283.1

33. Acyl-[acyl-carrier-protein] synthetase (n-C14:0), EC 6.2.1.20
   Acyl carrier protein + ATP + Tetradecanoate (n-C14:0) => AMP + Myristoyl-ACP (n-C14:0ACP) + Diphosphate  (cytosol)

34. Acyl-[acyl-carrier-protein] synthetase  (n-C14:1), EC 6.2.1.20
   Acyl carrier protein + ATP + Tetradecenoate (n-C14:1) => AMP + Diphosphate + Cis-tetradec-7-enoyl-[acyl-carrier protein] (n-C14:1)  (cytosol)

35. 3-oxoacyl-[acyl-carrier-protein] synthase (n-C16:1), EC 2.3.1.41
   H+ + Malonyl-[acyl-carrier protein] + Cis-tetradec-7-enoyl-[acyl-carrier protein] (n-C14:1) => 3-oxo-cis-palm-9-eoyl-[acyl-carrier protein] + Acyl carrier protein + CO2  (cytosol)
   Genes: WP_041848913.1 or WP_041849371.1 or WP_041849476.1

36. 3-oxoacyl-[acyl-carrier-protein] reductase (n-C16:1), EC 1.1.1.100
   3-oxo-cis-palm-9-eoyl-[acyl-carrier protein] + H+ + NADPH => (R)-3-hydroxy-cis-palm-9-eoyl-[acyl-carrier protein] + NADP+  (cytosol)
   Genes: WP_041849358.1 or WP_041849369.1

37. 3-hydroxyacyl-[acyl-carrier-protein] dehydratase (n-C16:1), EC 4.2.1.61
   (R)-3-hydroxy-cis-palm-9-eoyl-[acyl-carrier protein] => H2O + Trans-3-cis-9-palmitoleoyl-[acyl-carrier protein]  (cytosol)
   Genes: WP_041848912.1 or WP_041849439.1

38. Enoyl-[acyl-carrier-protein] reductase (NADH) (n-C16:1), EC 1.3.1.9
   H+ + NADH + Trans-3-cis-9-palmitoleoyl-[acyl-carrier protein] => Cis-hexadec-9-enoyl-[acyl-carrier protein] (n-C16:1) + NAD+  (cytosol)
   Genes: WP_041849283.1

39. 3-oxoacyl-[acyl-carrier-protein] synthase (n-C18:1), EC 2.3.1.179
   H+ + Cis-hexadec-9-enoyl-[acyl-carrier protein] (n-C16:1) + Malonyl-[acyl-carrier protein] => 3-oxo-cis-vacc-11-enoyl-[acyl-carrier protein] + Acyl carrier protein + CO2  (cytosol)
   Genes: WP_041848913.1 or WP_041849371.1 or WP_041849476.1

40. 3-oxoacyl-[acyl-carrier-protein] reductase (n-C18:1), EC 1.1.1.100
   3-oxo-cis-vacc-11-enoyl-[acyl-carrier protein] + H+ + NADPH => (R)-3-hydroxy-cis-vacc-11-enoyl-[acyl-carrier protein] + NADP+  (cytosol)
   Genes: WP_041849358.1 or WP_041849369.1

41. 3-hydroxyacyl-[acyl-carrier-protein] dehydratase (n-C18:1), EC 4.2.1.61
   (R)-3-hydroxy-cis-vacc-11-enoyl-[acyl-carrier protein] => H2O + Trans-3-cis-11-vacceoyl-[acyl-carrier protein]  (cytosol)
   Genes: WP_041848912.1 or WP_041849439.1

42. Enoyl-[acyl-carrier-protein] reductase (NADH) (n-C18:1), EC 1.3.1.9
   H+ + NADH + Trans-3-cis-11-vacceoyl-[acyl-carrier protein] => NAD+ + Cis-octadec-11-enoyl-[acyl-carrier protein] (n-C18:1)  (cytosol)
   Genes: WP_041849283.1

43. Enoyl-[acyl-carrier-protein] reductase (NADPH) (n-C18:1), EC 1.3.1.10
   H+ + NADPH + Trans-3-cis-11-vacceoyl-[acyl-carrier protein] => NADP+ + Cis-octadec-11-enoyl-[acyl-carrier protein] (n-C18:1)  (cytosol)
   Genes: WP_041848914.1 or WP_041849283.1

44. Acyl-[acyl-carrier-protein] synthetase  (n-C16:0), EC 6.2.1.20
   Acyl carrier protein + ATP + Hexadecanoate (n-C16:0) => AMP + Palmitoyl-ACP (n-C16:0ACP) + Diphosphate  (cytosol)

45. Acyl-[acyl-carrier-protein] synthetase  (n-C12:0), EC 6.2.1.
   Acyl carrier protein + ATP + Dodecanoate (n-C12:0) => AMP + Dodecanoyl-ACP (n-C12:0ACP) + Diphosphate  (cytosol)

46. Enoyl-[acyl-carrier-protein] reductase (NADPH) (n-C16:1), EC 1.3.1.10
   H+ + NADPH + Trans-3-cis-9-palmitoleoyl-[acyl-carrier protein] => Cis-hexadec-9-enoyl-[acyl-carrier protein] (n-C16:1) + NADP+  (cytosol)
   Genes: WP_041848914.1 or WP_041849283.1

47. Enoyl-[acyl-carrier-protein] reductase (NADPH) (n-C16:0), EC 1.3.1.10
   H+ + NADPH + Trans-Hexadec-2-enoyl-[acyl-carrier protein] => NADP+ + Palmitoyl-ACP (n-C16:0ACP)  (cytosol)
   Genes: WP_041848914.1 or WP_041849283.1

48. Enoyl-[acyl-carrier-protein] reductase (NADPH) (n-C14:0), EC 2.3.1.86
   H+ + NADPH + Trans-Tetradec-2-enoyl-[acyl-carrier protein] => Myristoyl-ACP (n-C14:0ACP) + NADP+  (cytosol)
   Genes: WP_041848914.1 or WP_041849283.1

49. Enoyl-[acyl-carrier-protein] reductase (NADPH) (n-C12:0), EC 2.3.1.86
   H+ + NADPH + Trans-Dodec-2-enoyl-[acyl-carrier protein] => Dodecanoyl-ACP (n-C12:0ACP) + NADP+  (cytosol)
   Genes: WP_041848914.1 or WP_041849283.1

50. Enoyl-[acyl-carrier-protein] reductase (NADPH) (n-C10:0), EC 2.3.1.86
   H+ + NADPH + Trans-Dec-2-enoyl-[acyl-carrier protein] => Decanoyl-ACP (n-C10:0ACP) + NADP+  (cytosol)
   Genes: WP_041848914.1 or WP_041849283.1

51. Trans-2-decenoyl-ACP isomerase
   Trans-Dec-2-enoyl-[acyl-carrier protein] <=> Cis-dec-3-enoyl-[acyl-carrier protein] (n-C10:1)  (cytosol)
   Genes: WP_041848912.1 or WP_041849439.1

52. 3-oxoacyl-[acyl-carrier-protein] synthase (n-C12:1), EC 2.3.1.41
   Cis-dec-3-enoyl-[acyl-carrier protein] (n-C10:1) + H+ + Malonyl-[acyl-carrier protein] => 3-oxo-cis-dodec-5-enoyl-[acyl-carrier protein] + Acyl carrier protein + CO2  (cytosol)
   Genes: WP_041848913.1 or WP_041849371.1 or WP_041849476.1

53. 3-oxoacyl-[acyl-carrier-protein] reductase (n-C12:1), EC 1.1.1.100
   3-oxo-cis-dodec-5-enoyl-[acyl-carrier protein] + H+ + NADPH => (R)-3-hydroxy-cis-dodec-5-enoyl-[acyl-carrier protein] + NADP+  (cytosol)
   Genes: WP_041849358.1 or WP_041849369.1

54. 3-hydroxyacyl-[acyl-carrier-protein] dehydratase (n-C12:1), EC 4.2.1.61
   (R)-3-hydroxy-cis-dodec-5-enoyl-[acyl-carrier protein] => H2O + Trans-3-cis-5-dodecenoyl-[acyl-carrier protein]  (cytosol)
   Genes: WP_041848912.1 or WP_041849439.1

55. Enoyl-[acyl-carrier-protein] reductase (NADH) (n-C12:1), EC 1.3.1.9
   H+ + NADH + Trans-3-cis-5-dodecenoyl-[acyl-carrier protein] => Cis-dodec-5-enoyl-[acyl-carrier protein] (n-C12:1) + NAD+  (cytosol)
   Genes: WP_041849283.1

56. 3-oxoacyl-[acyl-carrier-protein] synthase (n-C14:1), EC 2.3.1.41
   Cis-dodec-5-enoyl-[acyl-carrier protein] (n-C12:1) + H+ + Malonyl-[acyl-carrier protein] => 3-oxo-cis-myristol-7-eoyl-[acyl-carrier protein] + Acyl carrier protein + CO2  (cytosol)
   Genes: WP_041848913.1 or WP_041849371.1 or WP_041849476.1

57. 3-oxoacyl-[acyl-carrier-protein] reductase (n-C14:1), EC 1.1.1.100
   3-oxo-cis-myristol-7-eoyl-[acyl-carrier protein] + H+ + NADPH => (R)-3-hydroxy-cis-myristol-7-eoyl-[acyl-carrier protein] + NADP+  (cytosol)
   Genes: WP_041849358.1 or WP_041849369.1

58. 3-hydroxyacyl-[acyl-carrier-protein] dehydratase (n-C14:1), EC 4.2.1.61
   (R)-3-hydroxy-cis-myristol-7-eoyl-[acyl-carrier protein] => H2O + Trans-3-cis-7-myristoleoyl-[acyl-carrier protein]  (cytosol)
   Genes: WP_041848912.1 or WP_041849439.1

59. Enoyl-[acyl-carrier-protein] reductase (NADH) (n-C14:1), EC 1.3.1.9
   H+ + NADH + Trans-3-cis-7-myristoleoyl-[acyl-carrier protein] => NAD+ + Cis-tetradec-7-enoyl-[acyl-carrier protein] (n-C14:1)  (cytosol)
   Genes: WP_041849283.1

60. Enoyl-[acyl-carrier-protein] reductase (NADPH) (n-C14:1), EC 1.3.1.10
   H+ + NADPH + Trans-3-cis-7-myristoleoyl-[acyl-carrier protein] => NADP+ + Cis-tetradec-7-enoyl-[acyl-carrier protein] (n-C14:1)  (cytosol)
   Genes: WP_041848914.1 or WP_041849283.1

61. Enoyl-[acyl-carrier-protein] reductase (NADPH) (n-C12:1), EC 1.3.1.10
   H+ + NADPH + Trans-3-cis-5-dodecenoyl-[acyl-carrier protein] => Cis-dodec-5-enoyl-[acyl-carrier protein] (n-C12:1) + NADP+  (cytosol)
   Genes: WP_041848914.1 or WP_041849283.1

62. Enoyl-[acyl-carrier-protein] reductase (NADPH) (n-C8:0), EC 2.3.1.86
   H+ + NADPH + Trans-Oct-2-enoyl-[acyl-carrier protein] => NADP+ + Octanoyl-ACP (n-C8:0ACP)  (cytosol)
   Genes: WP_041848914.1 or WP_041849283.1

63. Enoyl-[acyl-carrier-protein] reductase (NADPH) (n-C6:0), EC 2.3.1.86
   H+ + NADPH + Trans-Hex-2-enoyl-[acyl-carrier protein] => Hexanoyl-ACP (n-C6:0ACP) + NADP+  (cytosol)
   Genes: WP_041848914.1 or WP_041849283.1

64. Enoyl-[acyl-carrier-protein] reductase (NADPH) (n-C4:0), EC 2.3.1.86
   But-2-enoyl-[acyl-carrier protein] + H+ + NADPH => Butyryl-ACP (n-C4:0ACP) + NADP+  (cytosol)
   Genes: WP_041848914.1 or WP_041849283.1

65. D-alanine-D-alanine ligase (reversible), EC 6.3.2.4
   2 D-Alanine + ATP <=> ADP + D-Alanyl-D-alanine + H+ + Phosphate  (cytosol)
   Genes: WP_041849718.1

66. UDP-N-acetylmuramoyl-L-alanyl-D-glutamyl-meso-2,6-diaminopimeloyl-D-alanyl-D-alanine synthetase, EC 6.3.2.10
   D-Alanyl-D-alanine + ATP + UDP-N-acetylmuramoyl-L-alanyl-D-gamma-glutamyl-meso-2,6-diaminopimelate => ADP + H+ + Phosphate + UDP-N-acetylmuramoyl-L-alanyl-D-glutamyl-meso-2,6-diaminopimeloyl-D-alanyl-D-alanine  (cytosol)
   Genes: WP_041849725.1

67. Phospho-N-acetylmuramoyl-pentapeptide-transferase (meso-2,6-diaminopimelate), EC 2.7.8.13
   Undecaprenyl phosphate + UDP-N-acetylmuramoyl-L-alanyl-D-glutamyl-meso-2,6-diaminopimeloyl-D-alanyl-D-alanine => Undecaprenyl-diphospho-N-acetylmuramoyl-L-alanyl-D-glutamyl-meso-2,6-diaminopimeloyl-D-alanyl-D-alanine + UMP  (cytosol)
   Genes: WP_041849724.1

68. UDP-N-acetylglucosamine-N-acetylmuramyl-(pentapeptide)pyrophosphoryl-undecaprenol N-acetylglucosamine transferase, EC 2.4.1.227
   UDP-N-acetyl-D-glucosamine + Undecaprenyl-diphospho-N-acetylmuramoyl-L-alanyl-D-glutamyl-meso-2,6-diaminopimeloyl-D-alanyl-D-alanine => H+ + Undecaprenyl-diphospho-N-acetylmuramoyl-(N-acetylglucosamine)-L-ala-D-glu-meso-2,6-diaminopimeloyl-D-ala-D-ala + UDP  (cytosol)
   Genes: WP_041849721.1

69. Fatty-acid-CoA ligase (hexadecenoate transport via vectoral Co-A coupling)
   ATP [cytosol] + CoA [cytosol] + H+ [periplasm] + Hexadecenoate (n-C16:1) [periplasm] => AMP [cytosol] + H+ [cytosol] + Hexadecenoyl-CoA (n-C16:1CoA) [cytosol] + Diphosphate [cytosol]

70. Fatty-acid-CoA thioesterase (hexadecenoate)
   H2O + Hexadecenoyl-CoA (n-C16:1CoA) => CoA + H+ + Hexadecenoate (n-C16:1)  (cytosol)

71. Glucosamine-1-phosphate N-acetyltransferase, EC 2.3.1.157
   Acetyl-CoA + D-Glucosamine 1-phosphate => N-Acetyl-D-glucosamine 1-phosphate + CoA + H+  (cytosol)
   Genes: WP_041849567.1

72. UDP-N-acetylglucosamine diphosphorylase, EC 2.7.7.23
   N-Acetyl-D-glucosamine 1-phosphate + H+ + UTP => Diphosphate + UDP-N-acetyl-D-glucosamine  (cytosol)
   Genes: WP_041849567.1

73. UDP-N-acetylglucosamine 1-carboxyvinyltransferase, EC 2.5.1.7
   Phosphoenolpyruvate + UDP-N-acetyl-D-glucosamine => Phosphate + UDP-N-acetyl-3-O-(1-carboxyvinyl)-D-glucosamine  (cytosol)
   Genes: WP_041849156.1

74. UDP-N-acetylenolpyruvoylglucosamine reductase, EC 1.3.1.98
   H+ + NADPH + UDP-N-acetyl-3-O-(1-carboxyvinyl)-D-glucosamine => NADP+ + UDP-N-acetylmuramate  (cytosol)
   Genes: WP_041849719.1

75. UDP-N-acetylmuramoyl-L-alanine synthetase, EC 6.3.2.8
   L-Alanine + ATP + UDP-N-acetylmuramate => ADP + H+ + Phosphate + UDP-N-acetylmuramoyl-L-alanine  (cytosol)
   Genes: WP_041849720.1

76. UDP-N-acetylmuramoyl-L-alanyl-D-glutamate synthetase, EC 6.3.2.9
   ATP + D-Glutamate + UDP-N-acetylmuramoyl-L-alanine => ADP + H+ + Phosphate + UDP-N-acetylmuramoyl-L-alanyl-D-glutamate  (cytosol)
   Genes: WP_041849723.1

77. UDP-N-acetylmuramoyl-L-alanyl-D-glutamyl-meso-2,6-diaminopimelate synthetase, EC 6.3.2.13
   Meso-2,6-Diaminoheptanedioate + ATP + UDP-N-acetylmuramoyl-L-alanyl-D-glutamate => ADP + H+ + Phosphate + UDP-N-acetylmuramoyl-L-alanyl-D-gamma-glutamyl-meso-2,6-diaminopimelate  (cytosol)
   Genes: WP_041849726.1

78. UTP-glucose-1-phosphate uridylyltransferase (irreversible), EC 2.7.7.9
   D-Glucose 1-phosphate + H+ + UTP => Diphosphate + UDPglucose  (cytosol)
   Genes: WP_041849229.1

79. Glutamine-fructose-6-phosphate transaminase, EC 2.6.1.16
   D-Fructose 6-phosphate + L-Glutamine => D-Glucosamine 6-phosphate + L-Glutamate  (cytosol)
   Genes: WP_041849568.1

80. Phosphoglucosamine mutase, EC 5.4.2.10
   D-Glucosamine 1-phosphate <=> D-Glucosamine 6-phosphate  (cytosol)
   Genes: WP_041849146.1

81. Glutamate racemase, EC 5.1.1.3
   D-Glutamate <=> L-Glutamate  (cytosol)
   Genes: WP_041849639.1

82. Myo-inositol 1-phosphatase, EC 3.1.3.25
   H2O + 1D-myo-Inositol 1-phosphate => Myo-Inositol + Phosphate  (cytosol)
   Genes: WP_041849138.1

83. Undecaprenyl-diphosphatase
   H2O + Undecaprenyl diphosphate => H+ + Phosphate + Undecaprenyl phosphate  (cytosol)
   Genes: WP_041849367.1

Genes: WP_041848912.1, WP_041849439.1, WP_041849358.1, WP_041849369.1, WP_041848913.1, WP_041849371.1, WP_041849476.1, WP_041849718.1, WP_041849283.1, WP_041848914.1, WP_041849567.1, WP_041849229.1, WP_041849568.1, WP_041849639.1, WP_041849138.1, WP_041849724.1, WP_041849146.1, WP_041849726.1, WP_041849156.1, WP_041849721.1, WP_041849723.1, WP_041849720.1, WP_041849719.1, WP_041849367.1, WP_041849725.1

Subsystem: Cell Envelope Biosynthesis